Cardiolipin Biosynthesis CL(i-15:0/i-15:0/18:2(9Z,11Z)/23:0) (PW599637)

Organism: Bos taurus
Category: Metabolic
Propagated by homology from PW450942

Summary
Cardiolipin (CL) is an important component of the inner mitochondrial membrane where it constitutes about 20% of the total lipid composition. It is essential for the optimal function of numerous enzymes that are involved in mitochondrial energy metabolism (Wikipedia). Cardiolipin biosynthesis occurs mainly in the mitochondria, but there also exists an alternative synthesis route for CDP-diacylglycerol that takes place in the endoplasmic reticulum. This second route may supplement this pathway. All membrane-localized enzymes are coloured dark green in the image. First, dihydroxyacetone phosphate (or glycerone phosphate) from glycolysis is used by the cytosolic enzyme glycerol-3-phosphate dehydrogenase [NAD(+)] to synthesize sn-glycerol 3-phosphate. Second, the mitochondrial outer membrane enzyme glycerol-3-phosphate acyltransferase esterifies an acyl-group to the sn-1 position of sn-glycerol 3-phosphate to form 1-acyl-sn-glycerol 3-phosphate (lysophosphatidic acid or LPA). Third, the enzyme 1-acyl-sn-glycerol-3-phosphate acyltransferase converts LPA into phosphatidic acid (PA or 1,2-diacyl-sn-glycerol 3-phosphate) by esterifying an acyl-group to the sn-2 position of the glycerol backbone. PA is then transferred to the inner mitochondrial membrane to continue cardiolipin synthesis. Fourth, magnesium-dependent phosphatidate cytidylyltransferase catalyzes the conversion of PA into CDP-diacylglycerol. Fifth, CDP-diacylglycerol--glycerol-3-phosphate 3-phosphatidyltransferase synthesizes phosphatidylglycerophosphate (PGP). Sixth, phosphatidylglycerophosphatase and protein-tyrosine phosphatase dephosphorylates PGP to form phosphatidylglycerol (PG). Last, cardiolipin synthase catalyzes the synthesis of cardiolipin by transferring a phosphatidyl group from a second CDP-diacylglycerol to PG. It requires a divalent metal cation cofactor.

Proteins
Glycerol-3-phosphate dehydrogenase [NAD(+)], cytoplasmic (GPD1, Q5EA88); Glycerol-3-phosphate dehydrogenase [NAD(+)], cytoplasmic (GPD1, Q2HJE6); Phosphatidate cytidylyltransferase 2 (CDS2, A0JNC1); CDP-diacylglycerol--glycerol-3-phosphate 3-phosphatidyltransferase, mitochondrial (PGS1, Q2KJ28); Glycerol-3-phosphate acyltransferase; 1-Acyl-sn-glycerol-3-phosphate acyltransferase epsilon; Phosphatidylglycerophosphatase and protein-tyrosine phosphatase 1; Cardiolipin synthase

Genes in the diagram
GPAM, AGPAT4, PTPMT1, CRLS1

Metabolites
CDP-DG(i-15:0/i-15:0); Coenzyme A; Cytidine monophosphate; Cytidine triphosphate; Dihydroxyacetone phosphate; Glycerol 3-phosphate; Hydrogen Ion; Isopentadecanoyl-CoA; LysoPA(i-15:0/0:0); NAD; NADH; PA(i-15:0/i-15:0); PG(16:0/16:0); Phosphate; Pyrophosphate; Water

Reactions among these elements
1. Dihydroxyacetone phosphate + NADH => Glycerol 3-phosphate + NAD; catalyst: Glycerol-3-phosphate dehydrogenase [NAD(+)], cytoplasmic (GPD1)
2. Isopentadecanoyl-CoA + Glycerol 3-phosphate => Coenzyme A + LysoPA(i-15:0/0:0); catalyst: Glycerol-3-phosphate acyltransferase